One subsystem of AGORA2 Streptococcus pneumoniae BS458, a genome-scale metabolic model of Streptococcus pneumoniae BS458, version 2.01: 11 reactions and 9 genes.

- N6-(1,2-Dicarboxyethyl)-AMP <=> AMP + Fumarate in the cytosol. adenylsuccinate lyase (EC 4.3.2.2), encoded by CGSSPBS458_RS05805. Rhea 16856; KEGG R01083; MetaNetX MNXR95493.
- (S)-2-[5-Amino-1-(5-phospho-D-ribosyl)imidazole-4-carboxamido]succinate <=> 5-Amino-1-(5-Phospho-D-ribosyl)imidazole-4-carboxamide + Fumarate in the cytosol. adenylosuccinate lyase (EC 4.3.2.2), encoded by CGSSPBS458_RS05805. MetaNetX MNXR95494.
- 10-Formyltetrahydrofolate + 5-Amino-1-(5-Phospho-D-ribosyl)imidazole-4-carboxamide <=> 5-Formamido-1-(5-phospho-D-ribosyl)imidazole-4-carboxamide + 5,6,7,8-Tetrahydrofolate in the cytosol. Phosphoribosylaminoimidazolecarboxamide Formyltransferase (EC 2.1.2.3), encoded by 512769.4.1218_12.peg. Rhea 22195; KEGG R04560; MetaNetX MNXR95639.
- H2O + IMP <=> 5-Formamido-1-(5-phospho-D-ribosyl)imidazole-4-carboxamide in the cytosol. IMP Cyclohydrolase (EC 2.1.2.3, 3.5.4.10), encoded by 512769.4.1218_12.peg. Rhea 18448; KEGG R01127; MetaNetX MNXR100783.
- L-glutamine + H2O + 5-Phospho-alpha-D-ribose 1-diphosphate => L-glutamate + Diphosphate + 5-Phospho-beta-D-ribosylamine in the cytosol. Glutamine Phosphoribosyldiphosphate Amidotransferase (EC 2.4.2.14), encoded by 512769.4.1214.peg. Rhea 14908; KEGG R01072; MetaNetX MNXR100287.
- ATP + Glycine + 5-Phospho-beta-D-ribosylamine => ADP + N1-(5-Phospho-D-ribosyl)glycinamide + H+ + phosphate in the cytosol. phosphoribosylglycinamide synthetase (EC 6.3.4.13), encoded by 512769.4.1219.peg. MetaNetX MNXR69784.
- 10-Formyltetrahydrofolate + N1-(5-Phospho-D-ribosyl)glycinamide => N2-Formyl-N1-(5-phospho-D-ribosyl)glycinamide + H+ + 5,6,7,8-Tetrahydrofolate in the cytosol. phosphoribosylglycinamide formyltransferase, irreversible (EC 2.1.2.2), encoded by 512769.4.1216_3.peg. MetaNetX MNXR2551.
- ATP + N2-Formyl-N1-(5-phospho-D-ribosyl)glycinamide + L-glutamine + H2O => ADP + 2-(Formamido)-N1-(5-phospho-D-ribosyl)acetamidine + L-glutamate + H+ + phosphate in the cytosol. Phosphoribosylformylglycinamidine Synthase (EC 6.3.5.3), encoded by 512769.4.1213_5_6.peg or 512769.4.1213_5_6.peg. MetaNetX MNXR103165.
- ATP + 2-(Formamido)-N1-(5-phospho-D-ribosyl)acetamidine => ADP + 5-amino-1-(5-phospho-D-ribosyl)imidazole + 2 H+ + phosphate in the cytosol. phosphoribosylaminoimidazole synthase (EC 6.3.3.1), encoded by 512769.4.1215_8.peg. MetaNetX MNXR103157.
- 5-amino-1-(5-phospho-D-ribosyl)imidazole + ATP + Bicarbonate => 5-amino-1-(5-phospho-D-ribosyl)imidazole-4-carboxylate + ADP + H+ + phosphate in the cytosol. Phosphoribosylaminoimidazole carboxylase (EC 4.1.1.21), encoded by 512769.4.1222_9.peg. MetaNetX MNXR79878.
- 5-amino-1-(5-phospho-D-ribosyl)imidazole-4-carboxylate + L-aspartate + ATP => (S)-2-[5-Amino-1-(5-phospho-D-ribosyl)imidazole-4-carboxamido]succinate + ADP + H+ + phosphate in the cytosol. phosphoribosylaminoimidazolesuccinocarboxamide synthase (EC 6.3.2.6), encoded by 512769.4.1212_10.peg. MetaNetX MNXR103158.

Genes: CGSSPBS458_RS05805, 512769.4.1218_12.peg, 512769.4.1222_9.peg, 512769.4.1216_3.peg, 512769.4.1214.peg, 512769.4.1219.peg, 512769.4.1215_8.peg, 512769.4.1212_10.peg, 512769.4.1213_5_6.peg

Subsystem: Purine synthesis